One subsystem of B_producta (DriesClose/Validation-PaRMMoSaHN), a genome-scale metabolic model of an organism or community that the file does not name: 5 reactions and 6 genes.

1. acetyl-CoA:phosphate acetyltransferase, EC 2.3.1.8
   Phosphate + Acetyl-CoA <=> CoA + Acetylphosphate  (cytosol)
   Genes: OCPOBL_18935

2. ATP:acetate phosphotransferase, EC 2.7.2.1
   ATP + Acetate <=> ADP + Acetylphosphate  (cytosol)
   Genes: OCPOBL_05090

3. acetyl-CoA:corrinoid protein O-acetyltransferase, EC 2.3.1.169
   2 H+ + Acetyl-CoA + Corrinoid <=> CoA + Methylcorrinoid + CO  (cytosol)
   Genes: OCPOBL_05550

4. carbon-monoxide,water:ferredoxin oxidoreductase, EC 1.2.7.4
   H2O + 2 Oxidizedferredoxin + CO <=> 3 H+ + CO2 + 2 Reducedferredoxin  (cytosol)
   Genes: OCPOBL_05540 or OCPOBL_06090 or OCPOBL_06965

5. carbon monoxide dehydrogenase/acetyl-CoA synthase (CODH/ACS), EC 2.3.1.169
   H+ + Acetyl-CoA + H4MPT => CoA + CO + 5-Methyl-H4MPT  (cytosol)
   Genes: OCPOBL_05540 or OCPOBL_06090 or OCPOBL_06965 or OCPOBL_05550

Subsystem: methanogenesis from acetate